One subsystem of SRR9220598.asm1 (Gibbons-Lab/2021_microbiome_course_data), a genome-scale metabolic model of an organism or community that the file does not name: 404 reactions and 367 genes (part 2 of 3).
The model file names no subsystems; reactions are grouped by the subsystem or pathway that their identifiers have in BiGG, VMH, KEGG or MetaCyc, so a group may be only a fragment of its pathway.

153. D-glucose transport in via proton symport (periplasm)
   D-Glucose [periplasm] + H+ [periplasm] -> D-Glucose [cytosol] + H+ [cytosol]
   Genes: k141_24_24 or k141_39_183

154. L-glutamine transport via ABC system (periplasm), EC 3.6.3.21
   ATP [cytosol] + L-Glutamine [periplasm] + H2O [cytosol] -> ADP [cytosol] + L-Glutamine [cytosol] + H+ [cytosol] + Phosphate [cytosol]
   Genes: (k141_159_121 and k141_161_449) or (k141_84_12 and k141_84_13 and k141_84_14)

155. L-glutamate transport via ABC system (periplasm), EC 3.6.3.21
   ATP [cytosol] + L-Glutamate [periplasm] + H2O [cytosol] -> ADP [cytosol] + L-Glutamate [cytosol] + H+ [cytosol] + Phosphate [cytosol]
   Genes: (k141_140_86 and k141_140_87 and k141_140_88 and k141_140_89) or (k141_48_175 and k141_48_176 and k141_48_177 and k141_48_178)

156. 4-aminobutyrate/glutamate antiport (periplasm)
   4-Aminobutanoate [cytosol] + L-Glutamate [periplasm] <-> 4-Aminobutanoate [periplasm] + L-Glutamate [cytosol]
   Genes: k141_133_2

157. 4-aminobutyrate transport in via proton symport (periplasm)
   4-Aminobutanoate [periplasm] + H+ [periplasm] -> 4-Aminobutanoate [cytosol] + H+ [cytosol]
   Genes: k141_155_27

158. L-glutamate transport via proton symport, reversible (periplasm)
   L-Glutamate [periplasm] + H+ [periplasm] -> L-Glutamate [cytosol] + H+ [cytosol]
   Genes: k141_24_74 or k141_50_43

159. Na+/glutamate symport (periplasm)
   L-Glutamate [periplasm] + Sodium [periplasm] -> L-Glutamate [cytosol] + Sodium [cytosol]
   Genes: k141_50_43 or k141_82_106

160. Glyceraldehyde facilitated diffusion (periplasm)
   D-Glyceraldehyde [periplasm] <-> D-Glyceraldehyde [cytosol]
   Genes: k141_25_80

161. Sn-Glycerol 2-phosphate transport via ABC system (periplasm)
   ATP [cytosol] + Glycerol 2-phosphate [periplasm] + H2O [cytosol] -> ADP [cytosol] + Glycerol 2-phosphate [cytosol] + H+ [cytosol] + Phosphate [cytosol]
   Genes: k141_32_69 and k141_32_70 and k141_32_71 and k141_32_72

162. Sn-Glycerol 3-phosphate transport via ABC system (periplasm), EC 3.6.3.20
   ATP [cytosol] + Glycerol 3-phosphate [periplasm] + H2O [cytosol] -> ADP [cytosol] + Glycerol 3-phosphate [cytosol] + H+ [cytosol] + Phosphate [cytosol]
   Genes: k141_32_69 and k141_32_70 and k141_32_71 and k141_32_72

163. Glycerol-3-phosphate : phosphate antiporter (periplasm)
   Glycerol 3-phosphate [periplasm] + Phosphate [cytosol] -> Glycerol 3-phosphate [cytosol] + Phosphate [periplasm]
   Genes: k141_161_148 or k141_161_389

164. D-glycerate transport via proton symport, reversible (periplasm)
   (R)-Glycerate [periplasm] + H+ [periplasm] -> (R)-Glycerate [cytosol] + H+ [cytosol]
   Genes: k141_39_19 or k141_89_134

165. Glycolate transport via proton symport, reversible (periplasm)
   Glycolate [periplasm] + H+ [periplasm] -> Glycolate [cytosol] + H+ [cytosol]
   Genes: k141_35_23 or k141_82_154

166. Glycolate transport via sodium symport (periplasm)
   Glycolate [periplasm] + Sodium [periplasm] -> Glycolate [cytosol] + Sodium [cytosol]
   Genes: k141_24_64

167. Glycerol transport via channel (periplasm)
   Glycerol [cytosol] <-> Glycerol [periplasm]
   Genes: k141_25_80 (can also be spontaneous)

168. Guanine transport in via proton symport (periplasm)
   Guanine [periplasm] + H+ [periplasm] -> Guanine [cytosol] + H+ [cytosol]
   Genes: k141_39_125 or k141_82_105 or k141_82_46 or k141_82_95

169. Guanine transport via diffusion (periplasm)
   Guanine [periplasm] <-> Guanine [cytosol]
   Genes: k141_24_61 or k141_39_122 or k141_82_105

170. H2O transport via diffusion (periplasm)
   H2O [periplasm] <-> H2O [cytosol]
   Genes: k141_67_148 (can also be spontaneous)

171. H2s transport (periplasm)
   Hydrogen sulfide [cytosol] -> Hydrogen sulfide [periplasm]
   Genes: none (spontaneous)

172. Hydrogen transport diffusion (periplasm)
   Hydrogen [periplasm] <-> Hydrogen [cytosol]
   Genes: (k141_161_111 and k141_67_52) (can also be spontaneous)

173. S 3 Hydroxyacetylthio acid transport diffusion C40   periplasm
   3 Hydroxy 4 acetylthiobutanoic acid [periplasm] <-> 3 Hydroxy 4 acetylthiobutanoic acid [cytosol]

174. 3-hydroxycinnamic acid transport via proton symport, reversible (periplasm)
   3-hydroxycinnamic acid [periplasm] + H+ [periplasm] -> 3-hydroxycinnamic acid [cytosol] + H+ [cytosol]
   Genes: k141_139_93

175. Mercury  Hg2  transport via diffusion  periplasm to cytoplasm
   Mercury charged 2 [periplasm] -> Mercury charged 2 [cytosol]

176. L-histidine transport via ABC system (periplasm), EC 3.6.3.21
   ATP [cytosol] + H2O [cytosol] + L-Histidine [periplasm] -> ADP [cytosol] + H+ [cytosol] + L-Histidine [cytosol] + Phosphate [cytosol]
   Genes: (k141_139_66 and k141_32_66 and k141_32_67 and k141_32_68) or (k141_161_449 and k141_161_450 and k141_161_451 and k141_161_452) or (k141_161_449 and k141_161_450 and k141_161_85 and k141_161_86) or (k141_161_449 and k141_161_85 and k141_161_86 and k141_161_87) or (k141_161_450 and k141_161_451 and k141_161_85 and k141_161_88) or (k141_161_450 and k141_161_452 and k141_161_86 and k141_161_88) or (k141_161_450 and k141_161_85 and k141_161_86 and k141_161_88) or (k141_48_175 and k141_48_176 and k141_48_177 and k141_48_178)

177. L-histidine reversible transport via proton symport (periplasm)
   H+ [periplasm] + L-Histidine [periplasm] -> H+ [cytosol] + L-Histidine [cytosol]
   Genes: k141_32_47 or k141_88_13

178. L-homoserineserine efflux via proton symport
   H+ [periplasm] + L-Homoserine [cytosol] -> H+ [cytosol] + L-Homoserine [periplasm]
   Genes: k141_48_25 or k141_84_16

179. 3-(3-hydroxyphenyl)propionate transport via proton symport, reversible (periplasm)
   3-(3-hydroxy-phenyl)propionate [periplasm] + H+ [periplasm] -> 3-(3-hydroxy-phenyl)propionate [cytosol] + H+ [cytosol]
   Genes: k141_139_93

180. Hypoxanthine transport in via proton symport (periplasm)
   H+ [periplasm] + Hypoxanthine [periplasm] -> H+ [cytosol] + Hypoxanthine [cytosol]
   Genes: k141_82_46 or k141_82_95

181. Hypoxanthine transport (periplasm)
   Hypoxanthine [periplasm] <-> Hypoxanthine [cytosol]
   Genes: k141_24_61 or k141_39_122

182. Isocitrate transport in via proton symport
   H+ [periplasm] + Isocitrate [periplasm] -> H+ [cytosol] + Isocitrate [cytosol]
   Genes: k141_159_490

183. L-idonate transport via proton symport, reversible (periplasm), EC 3.6.3
   H+ [periplasm] + L-Idonate [periplasm] -> H+ [cytosol] + L-Idonate [cytosol]
   Genes: k141_32_107

184. Indole transport via proton symport, irreversible (periplasm)
   H+ [periplasm] + Indole [periplasm] -> H+ [cytosol] + Indole [cytosol]
   Genes: k141_139_196 or (k141_139_196 and k141_32_5) or (k141_48_171 and k141_48_172) or (k141_48_171 and k141_89_47) or (k141_48_171 and k141_48_172 and k141_89_47)

185. Indole transport via proton symport, reversible (periplasm)
   H+ [periplasm] + Indole [periplasm] -> H+ [cytosol] + Indole [cytosol]
   Genes: k141_48_77

186. Na+/myo-inositol symporter (periplasm)
   Myo-Inositol [periplasm] + Sodium [periplasm] -> Myo-Inositol [cytosol] + Sodium [cytosol]
   Genes: k141_82_79

187. Isethionate transport via ABC system (periplasm)
   ATP [cytosol] + H2O [cytosol] + Isethionic acid [periplasm] -> ADP [cytosol] + H+ [cytosol] + Isethionic acid [cytosol] + Phosphate [cytosol]
   Genes: k141_139_102 or k141_67_88 or (k141_139_102 and k141_139_103) or (k141_67_88 and k141_67_91) or (k141_139_101 and k141_139_102 and k141_139_103) or (k141_67_88 and k141_67_90 and k141_67_91)

188. L-alanyl-D-glutamate transport in via proton symport (periplasm)
   L-alanine-D-glutamate [periplasm] + H+ [periplasm] -> L-alanine-D-glutamate [cytosol] + H+ [cytosol]
   Genes: k141_24_124 or k141_32_26 or k141_45_180 or k141_52_35

189. L-alanyl-L-glutamate transport in via proton symport (periplasm)
   L-alanine-L-glutamate [periplasm] + H+ [periplasm] -> L-alanine-L-glutamate [cytosol] + H+ [cytosol]
   Genes: k141_24_124 or k141_32_26 or k141_45_180 or k141_52_35

190. Lipoate transport via proton symport (periplasm)
   H+ [periplasm] + Lipoate [periplasm] -> H+ [cytosol] + Lipoate [cytosol]

191. L-Lyxose transport via proton symport (periplasm)
   H+ [periplasm] + L-Lyxose [periplasm] -> H+ [cytosol] + L-Lyxose [cytosol]
   Genes: k141_25_60

192. L-lactate reversible transport via proton symport (periplasm)
   H+ [periplasm] + L-Lactate [periplasm] -> H+ [cytosol] + L-Lactate [cytosol]
   Genes: k141_35_23 or k141_82_154

193. D-Malate transport via proton symport (2 H) (periplasm)
   2 H+ [periplasm] + D-Malate [periplasm] -> 2 H+ [cytosol] + D-Malate [cytosol]
   Genes: k141_49_12

194. Maltohexaose transport via ABC system (periplasm)
   ATP [cytosol] + H2O [cytosol] + Maltohexaose [periplasm] -> ADP [cytosol] + H+ [cytosol] + Maltohexaose [cytosol] + Phosphate [cytosol]
   Genes: k141_24_25 and k141_24_26 and k141_24_27 and k141_24_28

195. Maltopentaose transport via ABC system (periplasm)
   ATP [cytosol] + H2O [cytosol] + Maltopentaose [periplasm] -> ADP [cytosol] + H+ [cytosol] + Maltopentaose [cytosol] + Phosphate [cytosol]
   Genes: k141_24_25 and k141_24_26 and k141_24_27 and k141_24_28

196. Maltotriose transport via ABC system (periplasm), EC 3.6.3
   ATP [cytosol] + H2O [cytosol] + Maltotriose [periplasm] -> ADP [cytosol] + H+ [cytosol] + Maltotriose [cytosol] + Phosphate [cytosol]
   Genes: k141_24_25 and k141_24_26 and k141_24_27 and k141_24_28

197. Maltotetraose transport via ABC system (periplasm), EC 3.6.3
   ATP [cytosol] + H2O [cytosol] + Maltotetraose [periplasm] -> ADP [cytosol] + H+ [cytosol] + Maltotetraose [cytosol] + Phosphate [cytosol]
   Genes: k141_24_25 and k141_24_26 and k141_24_27 and k141_24_28

198. Maltose transport via ABC system (periplasm), EC 3.6.3.19
   ATP [cytosol] + H2O [cytosol] + Maltose [periplasm] -> ADP [cytosol] + H+ [cytosol] + Maltose [cytosol] + Phosphate [cytosol]
   Genes: k141_24_25 and k141_24_26 and k141_24_27 and k141_24_28

199. Malate transport via proton symport (2 H) (periplasm)
   2 H+ [periplasm] + L-Malate [periplasm] -> 2 H+ [cytosol] + L-Malate [cytosol]
   Genes: k141_49_12

200. Malate transport via proton symport (3 H) (periplasm)
   3 H+ [periplasm] + L-Malate [periplasm] -> 3 H+ [cytosol] + L-Malate [cytosol]
   Genes: k141_24_116 or k141_24_131

201. Mannose-6-phosphate transport via phosphate antiport (periplasm)
   D-Mannose 6-phosphate [periplasm] + 2 Phosphate [cytosol] -> D-Mannose 6-phosphate [cytosol] + 2 Phosphate [periplasm]
   Genes: k141_82_93

202. Methanol reversible transport via diffusion (periplasm)
   Methanol [periplasm] <-> Methanol [cytosol]
   Genes: none (spontaneous)

203. D-methionine transport via ABC system (periplasm)
   ATP [cytosol] + H2O [cytosol] + D-Methionine [periplasm] -> ADP [cytosol] + H+ [cytosol] + D-Methionine [cytosol] + Phosphate [cytosol]
   Genes: (k141_96_6 and k141_96_7) or (k141_96_5 and k141_96_6 and k141_96_7)

204. 1-O-methyl-Beta-D-glucuronate transport via proton symport (periplasm)
   H+ [periplasm] + 1-O-methyl-Beta-D-glucuronate [periplasm] -> H+ [cytosol] + 1-O-methyl-Beta-D-glucuronate [cytosol]
   Genes: k141_45_161

205. L-methionine S-oxide transport via ABC system (periplasm)
   ATP [cytosol] + H2O [cytosol] + L-Methionine Sulfoxide [periplasm] -> ADP [cytosol] + H+ [cytosol] + L-Methionine Sulfoxide [cytosol] + Phosphate [cytosol]

206. L-methionine R-oxide transport via ABC system (periplasm)
   ATP [cytosol] + H2O [cytosol] + L-methionine-R-sulfoxide [periplasm] -> ADP [cytosol] + H+ [cytosol] + L-methionine-R-sulfoxide [cytosol] + Phosphate [cytosol]

207. Magnesium transport in via proton symport (periplasm)
   H+ [periplasm] + Magnesium [periplasm] -> H+ [cytosol] + Magnesium [cytosol]
   Genes: k141_48_35

208. S-methylmethionine permease (periplasm)
   H+ [periplasm] + S-Methyl-L-methionine [periplasm] -> H+ [cytosol] + S-Methyl-L-methionine [cytosol]
   Genes: k141_161_224 or k141_161_313

209. Methanesulfonate transport via ABC system (periplasm)
   ATP [cytosol] + H2O [cytosol] + Methanesulfonate [periplasm] -> ADP [cytosol] + H+ [cytosol] + Methanesulfonate [cytosol] + Phosphate [cytosol]
   Genes: k141_139_102 or k141_67_88 or (k141_139_102 and k141_139_103) or (k141_67_88 and k141_67_91) or (k141_139_101 and k141_139_102 and k141_139_103) or (k141_67_88 and k141_67_90 and k141_67_91)

210. Passive diffusion
   M-Xylene [periplasm] <-> M-Xylene [cytosol]

211. Nicotinic acid transport via proton symport  periplasm
   H+ [periplasm] + Nicotinate [periplasm] -> H+ [cytosol] + Nicotinate [cytosol]
   Genes: k141_41_27

212. Ammonia transport out via proton antiport
   H+ [periplasm] + Ammonium [cytosol] -> H+ [cytosol] + Ammonium [periplasm]
   Genes: k141_69_27

213. NMN permease (periplasm)
   NMN [periplasm] -> NMN [cytosol]
   Genes: k141_68_2

214. Nitrate transport via ABC system (periplasm), EC 3.6.3.26
   ATP [cytosol] + H2O [cytosol] + Nitrate [periplasm] -> ADP [cytosol] + H+ [cytosol] + Nitrate [cytosol] + Phosphate [cytosol]
   Genes: (k141_139_102 and k141_139_103) or (k141_139_102 and k141_67_90) or (k141_139_103 and k141_67_91)

215. Nitrate transport in via proton symport (periplasm)
   H+ [periplasm] + Nitrate [periplasm] -> H+ [cytosol] + Nitrate [cytosol]
   Genes: k141_133_25

216. Oxaloacetate transport via proton symport 2 H  periplasm
   2 H+ [periplasm] + Oxaloacetate [periplasm] -> 2 H+ [cytosol] + Oxaloacetate [cytosol]
   Genes: k141_49_12

217. Orotate transport via proton symport (2 H) (periplasm)
   2 H+ [periplasm] + Orotate [periplasm] -> 2 H+ [cytosol] + Orotate [cytosol]
   Genes: k141_49_12

218. Phosphatidate transport via ABC system (n-C12:0, periplasm)
   ATP [cytosol] + H2O [cytosol] + 1,2-didodecanoyl-sn-glycerol 3-phosphate [cytosol] -> ADP [cytosol] + H+ [cytosol] + 1,2-didodecanoyl-sn-glycerol 3-phosphate [periplasm] + Phosphate [cytosol]
   Genes: k141_67_110

219. Phosphatidate transport via ABC system (n-C14:0, periplasm)
   ATP [cytosol] + H2O [cytosol] + 1,2-ditetradecanoyl-sn-glycerol 3-phosphate [cytosol] -> ADP [cytosol] + H+ [cytosol] + 1,2-ditetradecanoyl-sn-glycerol 3-phosphate [periplasm] + Phosphate [cytosol]
   Genes: k141_67_110

220. Phosphatidate transport via ABC system (n-C14:1, periplasm)
   ATP [cytosol] + H2O [cytosol] + 1,2-ditetradec-7-enoyl-sn-glycerol 3-phosphate [cytosol] -> ADP [cytosol] + H+ [cytosol] + 1,2-ditetradec-7-enoyl-sn-glycerol 3-phosphate [periplasm] + Phosphate [cytosol]
   Genes: k141_67_110

221. Phosphatidate transport via ABC system (n-C16:0, periplasm)
   ATP [cytosol] + H2O [cytosol] + 1,2-dihexadecanoyl-sn-glycerol 3-phosphate [cytosol] -> ADP [cytosol] + H+ [cytosol] + 1,2-dihexadecanoyl-sn-glycerol 3-phosphate [periplasm] + Phosphate [cytosol]
   Genes: k141_67_110

222. Phosphatidate transport via ABC system (n-C16:1, periplasm)
   ATP [cytosol] + H2O [cytosol] + 1,2-dihexadec-9-enoyl-sn-glycerol 3-phosphate [cytosol] -> ADP [cytosol] + H+ [cytosol] + 1,2-dihexadec-9-enoyl-sn-glycerol 3-phosphate [periplasm] + Phosphate [cytosol]
   Genes: k141_67_110

223. Phosphatidate transport via ABC system (n-C18:0, periplasm)
   ATP [cytosol] + H2O [cytosol] + 1,2-dioctadecanoyl-sn-glycerol 3-phosphate [cytosol] -> ADP [cytosol] + H+ [cytosol] + 1,2-dioctadecanoyl-sn-glycerol 3-phosphate [periplasm] + Phosphate [cytosol]
   Genes: k141_67_110

224. Phosphatidate transport via ABC system (n-C18:1, periplasm)
   ATP [cytosol] + H2O [cytosol] + 1,2-dioctadec-11-enoyl-sn-glycerol 3-phosphate [cytosol] -> ADP [cytosol] + H+ [cytosol] + 1,2-dioctadec-11-enoyl-sn-glycerol 3-phosphate [periplasm] + Phosphate [cytosol]
   Genes: k141_67_110

225. Phenylacetic acid transport via sodium symport MSF
   Sodium [periplasm] + Phenylacetic acid [periplasm] <-> Sodium [cytosol] + Phenylacetic acid [cytosol]
   Genes: k141_24_64

226. Phosphatidylethanolamine transport via ABC system (n-C12:0, periplasm)
   ATP [cytosol] + H2O [cytosol] + Phosphatidylethanolamine (didodecanoyl, n-C12:0) [cytosol] -> ADP [cytosol] + H+ [cytosol] + Phosphatidylethanolamine (didodecanoyl, n-C12:0) [periplasm] + Phosphate [cytosol]
   Genes: k141_67_110

227. Phosphatidylethanolamine transport via ABC system (n-C14:0, periplasm)
   ATP [cytosol] + H2O [cytosol] + Phosphatidylethanolamine (ditetradecanoyl, n-C14:0) [cytosol] -> ADP [cytosol] + H+ [cytosol] + Phosphatidylethanolamine (ditetradecanoyl, n-C14:0) [periplasm] + Phosphate [cytosol]
   Genes: k141_67_110

228. Phosphatidylethanolamine transport via ABC system (n-C14:1, periplasm)
   ATP [cytosol] + H2O [cytosol] + Phosphatidylethanolamine (ditetradec-7-enoyl, n-C14:1) [cytosol] -> ADP [cytosol] + H+ [cytosol] + Phosphatidylethanolamine (ditetradec-7-enoyl, n-C14:1) [periplasm] + Phosphate [cytosol]
   Genes: k141_67_110

229. Phosphatidylethanolamine transport via ABC system (n-C16:0, periplasm)
   ATP [cytosol] + H2O [cytosol] + Phosphatidylethanolamine (dihexadecanoyl, n-C16:0) [cytosol] -> ADP [cytosol] + H+ [cytosol] + Phosphatidylethanolamine (dihexadecanoyl, n-C16:0) [periplasm] + Phosphate [cytosol]
   Genes: k141_67_110

230. Phosphatidylethanolamine transport via ABC system (n-C16:1, periplasm)
   ATP [cytosol] + H2O [cytosol] + Phosphatidylethanolamine (dihexadec-9enoyl, n-C16:1) [cytosol] -> ADP [cytosol] + H+ [cytosol] + Phosphatidylethanolamine (dihexadec-9enoyl, n-C16:1) [periplasm] + Phosphate [cytosol]
   Genes: k141_67_110

231. Phosphatidylethanolamine transport via ABC system (n-C18:0, periplasm)
   ATP [cytosol] + H2O [cytosol] + Phosphatidylethanolamine (dioctadecanoyl, n-C18:0) [cytosol] -> ADP [cytosol] + H+ [cytosol] + Phosphatidylethanolamine (dioctadecanoyl, n-C18:0) [periplasm] + Phosphate [cytosol]
   Genes: k141_67_110

232. Phosphatidylethanolamine transport via ABC system (n-C18:1, periplasm)
   ATP [cytosol] + H2O [cytosol] + Phosphatidylethanolamine (dioctadec-11-enoyl, n-C18:1) [cytosol] -> ADP [cytosol] + H+ [cytosol] + Phosphatidylethanolamine (dioctadec-11-enoyl, n-C18:1) [periplasm] + Phosphate [cytosol]
   Genes: k141_67_110

233. Phosphoenolpyruvate phosphate antiporter periplasm
   Phosphoenolpyruvate [periplasm] + Phosphate [cytosol] -> Phosphoenolpyruvate [cytosol] + Phosphate [periplasm]
   Genes: k141_161_148

234. N-Acetyl-D-glucosamine transport via PEP:Pyr PTS  (periplasm)
   N-Acetyl-D-glucosamine [periplasm] + Phosphoenolpyruvate [cytosol] -> N-Acetyl-D-glucosamine 6-phosphate [cytosol] + Pyruvate [cytosol]
   Genes: (k141_106_12 and k141_140_102) or (k141_106_12 and k141_106_13 and k141_140_102) or (k141_106_12 and k141_106_14 and k141_69_94) or (k141_106_12 and k141_106_13 and k141_106_14 and k141_69_94)

235. N-acetyl-D-mannosamine transport via PTS  (periplasm)
   N-Acetyl-D-mannosamine [periplasm] + Phosphoenolpyruvate [cytosol] -> N-Acetyl-D-mannosamine 6-phosphate [cytosol] + Pyruvate [cytosol]
   Genes: (k141_106_12 and k141_159_25 and k141_159_26 and k141_159_640) or (k141_106_12 and k141_106_13 and k141_159_24 and k141_159_25 and k141_159_638) or (k141_106_12 and k141_106_13 and k141_159_24 and k141_159_638 and k141_159_639) or (k141_106_12 and k141_106_13 and k141_159_25 and k141_159_26 and k141_159_640) or (k141_106_12 and k141_106_13 and k141_159_25 and k141_159_638 and k141_159_640) or (k141_106_12 and k141_106_13 and k141_159_638 and k141_159_639 and k141_159_640)

236. N-acetylmuramate transport via PEP:Pyr PTS (periplasm)
   N-Acetylmuramate [periplasm] + Phosphoenolpyruvate [cytosol] -> N-acetylmuramate 6-phosphate [cytosol] + Pyruvate [cytosol]
   Genes: (k141_106_12 and k141_106_13 and k141_106_14) or (k141_106_12 and k141_106_13 and k141_106_14 and k141_106_25)

237. Arbutin transport via PEP:Pyr PTS (periplasm)
   Arbutin [periplasm] + Phosphoenolpyruvate [cytosol] -> Arbutin 6-phosphate [cytosol] + Pyruvate [cytosol]
   Genes: (k141_106_12 and k141_106_13 and k141_126_56) or (k141_106_12 and k141_106_13 and k141_126_57) or (k141_106_12 and k141_106_13 and k141_82_38)

238. L-ascorbate transport via PEP:Pyr PTS (periplasm)
   L-Ascorbate [periplasm] + Phosphoenolpyruvate [cytosol] -> L-ascorbate-6-phosphate [cytosol] + Pyruvate [cytosol]
   Genes: (k141_106_12 and k141_106_13 and k141_164_47 and k141_164_48) or (k141_106_12 and k141_106_13 and k141_164_46 and k141_164_47 and k141_164_48)

239. Cellobiose transport via PEPPyr PTS
   Cellobiose [extracellular space] + Phosphoenolpyruvate [cytosol] -> 6-Phospho-beta-D-glucosyl-(1,4)-D-glucose [cytosol] + Pyruvate [cytosol]
   Genes: k141_106_13 or (k141_106_13 and k141_45_283) or (k141_106_12 and k141_106_13 and k141_126_57) or (k141_106_13 and k141_45_282 and k141_45_284) or (k141_106_13 and k141_45_282 and k141_45_283 and k141_45_284) or (k141_106_13 and k141_45_282 and k141_45_283 and k141_45_48) or (k141_106_13 and k141_45_283 and k141_45_284 and k141_45_46) or (k141_106_12 and k141_106_13 and k141_45_282 and k141_45_283 and k141_45_284)

240. Chitobiose transport via PEP:Pyr PTS (periplasm)
   N,N'-diacetylchitobiose [periplasm] + Phosphoenolpyruvate [cytosol] -> Diacetylchitobiose-6-phosphate [cytosol] + Pyruvate [cytosol]
   Genes: k141_106_13 or (k141_106_12 and k141_106_13 and k141_45_282 and k141_45_283 and k141_45_284)

241. Fructose transport via PEP:Pyr PTS (f6p generating) (periplasm)
   D-Fructose [periplasm] + Phosphoenolpyruvate [cytosol] -> D-Fructose 6-phosphate [cytosol] + Pyruvate [cytosol]
   Genes: (k141_106_12 and k141_159_25 and k141_159_26 and k141_159_640) or (k141_106_12 and k141_106_13 and k141_159_24 and k141_159_25 and k141_159_638) or (k141_106_12 and k141_106_13 and k141_159_24 and k141_159_638 and k141_159_639) or (k141_106_12 and k141_106_13 and k141_159_25 and k141_159_26 and k141_159_640) or (k141_106_12 and k141_106_13 and k141_159_25 and k141_159_638 and k141_159_640) or (k141_106_12 and k141_106_13 and k141_159_638 and k141_159_639 and k141_159_640)

242. D-fructose transport via PEP:Pyr PTS (periplasm)
   D-Fructose [periplasm] + Phosphoenolpyruvate [cytosol] -> D-Fructose 1-phosphate [cytosol] + Pyruvate [cytosol]
   Genes: (k141_106_13 and k141_161_213) or (k141_106_12 and k141_161_211 and k141_161_324) or (k141_106_12 and k141_106_13 and k141_161_211 and k141_161_213) or (k141_106_12 and k141_106_13 and k141_161_211 and k141_161_324) or (k141_106_12 and k141_106_13 and k141_161_213 and k141_161_326) or (k141_106_12 and k141_106_13 and k141_161_324 and k141_161_326)

243. Galactitol transport via PEP:Pyr PTS (periplasm)
   Galactitol [periplasm] + Phosphoenolpyruvate [cytosol] -> Galactitol 1-phosphate [cytosol] + Pyruvate [cytosol]
   Genes: (k141_106_12 and k141_106_13 and k141_159_350 and k141_159_351) or (k141_106_12 and k141_106_13 and k141_159_313 and k141_159_350 and k141_159_351) or (k141_106_12 and k141_106_13 and k141_159_314 and k141_159_350 and k141_159_352) or (k141_106_12 and k141_106_13 and k141_159_315 and k141_159_351 and k141_159_352) or (k141_106_12 and k141_106_13 and k141_159_350 and k141_159_351 and k141_159_352)

244. D-glucosamine transport via PEP:Pyr PTS (periplasm)
   D-Glucosamine [periplasm] + Phosphoenolpyruvate [cytosol] -> D-Glucosamine 6-phosphate [cytosol] + Pyruvate [cytosol]
   Genes: (k141_106_12 and k141_159_25 and k141_159_26 and k141_159_640) or (k141_106_12 and k141_106_13 and k141_159_24 and k141_159_25 and k141_159_638) or (k141_106_12 and k141_106_13 and k141_159_24 and k141_159_638 and k141_159_639) or (k141_106_12 and k141_106_13 and k141_159_25 and k141_159_26 and k141_159_640) or (k141_106_12 and k141_106_13 and k141_159_25 and k141_159_638 and k141_159_640) or (k141_106_12 and k141_106_13 and k141_159_638 and k141_159_639 and k141_159_640)

245. D-glucose transport via PEP:Pyr PTS (periplasm)
   D-Glucose [periplasm] + Phosphoenolpyruvate [cytosol] -> D-Glucose 6-phosphate [cytosol] + Pyruvate [cytosol]
   Genes: (k141_106_12 and k141_106_14) or (k141_106_12 and k141_106_13 and k141_106_14) or (k141_106_12 and k141_106_14 and k141_69_94) or (k141_106_12 and k141_106_13 and k141_106_14 and k141_45_166) or (k141_106_12 and k141_106_13 and k141_106_14 and k141_69_94) or (k141_106_12 and k141_159_25 and k141_159_26 and k141_159_640) or (k141_106_12 and k141_106_13 and k141_159_24 and k141_159_25 and k141_159_638) or (k141_106_12 and k141_106_13 and k141_159_24 and k141_159_638 and k141_159_639) or (k141_106_12 and k141_106_13 and k141_159_25 and k141_159_26 and k141_159_640) or (k141_106_12 and k141_106_13 and k141_159_25 and k141_159_638 and k141_159_640) or (k141_106_12 and k141_106_13 and k141_159_638 and k141_159_639 and k141_159_640)

246. Maltose transport via PEP:Pyr PTS (periplasm)
   Maltose [periplasm] + Phosphoenolpyruvate [cytosol] -> Maltose 6'-phosphate [cytosol] + Pyruvate [cytosol]
   Genes: (k141_106_12 and k141_106_14) or (k141_106_12 and k141_106_13 and k141_106_14) or (k141_106_12 and k141_106_13 and k141_106_14 and k141_45_166)

247. 2-O-alpha-mannosyl-D-glycerate transport via PEP:Pyr PTS (periplasm)
   2(alpha-D-Mannosyl)-D-glycerate [periplasm] + Phosphoenolpyruvate [cytosol] -> 2(alpha-D-Mannosyl-6-phosphate)-D-glycerate [cytosol] + Pyruvate [cytosol]
   Genes: k141_106_12 and k141_106_13 and k141_52_13

248. D-mannose transport via PEP:Pyr PTS (periplasm)
   D-Mannose [periplasm] + Phosphoenolpyruvate [cytosol] -> D-Mannose 6-phosphate [cytosol] + Pyruvate [cytosol]
   Genes: (k141_106_12 and k141_159_25 and k141_159_26 and k141_159_640) or (k141_106_12 and k141_106_13 and k141_159_24 and k141_159_25 and k141_159_638) or (k141_106_12 and k141_106_13 and k141_159_24 and k141_159_638 and k141_159_639) or (k141_106_12 and k141_106_13 and k141_159_25 and k141_159_26 and k141_159_640) or (k141_106_12 and k141_106_13 and k141_159_25 and k141_159_638 and k141_159_640) or (k141_106_12 and k141_106_13 and k141_159_638 and k141_159_639 and k141_159_640)

249. Mannitol transport via PEP:Pyr PTS (periplasm)
   D-Mannitol [periplasm] + Phosphoenolpyruvate [cytosol] -> D-Mannitol 1-phosphate [cytosol] + Pyruvate [cytosol]
   Genes: (k141_106_12 and k141_82_161) or (k141_106_12 and k141_106_13 and k141_82_161) or (k141_106_12 and k141_106_13 and k141_39_174 and k141_39_175) or (k141_106_12 and k141_106_13 and k141_126_68 and k141_126_69 and k141_126_71)

250. D-sorbitol transport via PEP:Pyr PTS (periplasm)
   Phosphoenolpyruvate [cytosol] + D-Sorbitol [periplasm] -> Pyruvate [cytosol] + D-Sorbitol 6-phosphate [cytosol]
   Genes: k141_106_12 and k141_106_13 and k141_126_68 and k141_126_69 and k141_126_71

251. Sucrose transport via PEP:Pyr  (periplasm)
   Phosphoenolpyruvate [cytosol] + Sucrose [periplasm] -> Pyruvate [cytosol] + Sucrose 6-phosphate [cytosol]
   Genes: k141_124_31 or (k141_106_12 and k141_106_13 and k141_106_14) or (k141_106_12 and k141_106_13 and k141_106_14 and k141_106_25)

252. D Tagatose transport via PEPPyr PTS periplasm
   Phosphoenolpyruvate [cytosol] + D-Tagatose [periplasm] -> Pyruvate [cytosol] + D-Tagatose-1-phosphate [cytosol]
   Genes: k141_106_13 and k141_161_211 and k141_161_213

253. Trehalose transport via PEP:Pyr PTS (periplasm), EC 2.7.1.69
   Phosphoenolpyruvate [cytosol] + Trehalose [periplasm] -> Pyruvate [cytosol] + Alpha,alpha'-Trehalose 6-phosphate [cytosol]
   Genes: k141_82_76 or (k141_106_12 and k141_106_13 and k141_106_14) or (k141_106_12 and k141_106_14 and k141_124_31) or (k141_106_12 and k141_106_13 and k141_106_14 and k141_124_31)

254. Phosphatidylglycerol transport via ABC system (n-C12:0, periplasm)
   ATP [cytosol] + H2O [cytosol] + Phosphatidylglycerol (didodecanoyl, n-C12:0) [cytosol] -> ADP [cytosol] + H+ [cytosol] + Phosphatidylglycerol (didodecanoyl, n-C12:0) [periplasm] + Phosphate [cytosol]
   Genes: k141_67_110

255. Phosphatidylglycerol transport via ABC system (n-C14:0, periplasm)
   ATP [cytosol] + H2O [cytosol] + Phosphatidylglycerol (ditetradecanoyl, n-C14:0) [cytosol] -> ADP [cytosol] + H+ [cytosol] + Phosphatidylglycerol (ditetradecanoyl, n-C14:0) [periplasm] + Phosphate [cytosol]
   Genes: k141_67_110

256. Phosphatidylglycerol transport via ABC system (n-C14:1, periplasm)
   ATP [cytosol] + H2O [cytosol] + Phosphatidylglycerol (ditetradec-7-enoyl, n-C14:1) [cytosol] -> ADP [cytosol] + H+ [cytosol] + Phosphatidylglycerol (ditetradec-7-enoyl, n-C14:1) [periplasm] + Phosphate [cytosol]
   Genes: k141_67_110

257. Phosphatidylglycerol transport via ABC system (n-C16:0, periplasm)
   ATP [cytosol] + H2O [cytosol] + Phosphatidylglycerol (dihexadecanoyl, n-C16:0) [cytosol] -> ADP [cytosol] + H+ [cytosol] + Phosphatidylglycerol (dihexadecanoyl, n-C16:0) [periplasm] + Phosphate [cytosol]
   Genes: k141_67_110

258. Phosphatidylglycerol transport via ABC system (n-C16:1, periplasm)
   ATP [cytosol] + H2O [cytosol] + Phosphatidylglycerol (dihexadec-9-enoyl, n-C16:1) [cytosol] -> ADP [cytosol] + H+ [cytosol] + Phosphatidylglycerol (dihexadec-9-enoyl, n-C16:1) [periplasm] + Phosphate [cytosol]
   Genes: k141_67_110

259. Phosphatidylglycerol transport via ABC system (n-C18:0, periplasm)
   ATP [cytosol] + H2O [cytosol] + Phosphatidylglycerol (dioctadecanoyl, n-C18:0) [cytosol] -> ADP [cytosol] + H+ [cytosol] + Phosphatidylglycerol (dioctadecanoyl, n-C18:0) [periplasm] + Phosphate [cytosol]
   Genes: k141_67_110

260. Phosphatidylglycerol transport via ABC system (n-C18:1, periplasm)
   ATP [cytosol] + H2O [cytosol] + Phosphatidylglycerol (dioctadec-11-enoyl, n-C18:1) [cytosol] -> ADP [cytosol] + H+ [cytosol] + Phosphatidylglycerol (dioctadec-11-enoyl, n-C18:1) [periplasm] + Phosphate [cytosol]
   Genes: k141_67_110

261. Phosphatidylglycerophosphate transport via ABC system (n-C12:0, periplasm)
   ATP [cytosol] + H2O [cytosol] + Phosphatidylglycerophosphate (didodecanoyl, n-C12:0) [cytosol] -> ADP [cytosol] + H+ [cytosol] + Phosphatidylglycerophosphate (didodecanoyl, n-C12:0) [periplasm] + Phosphate [cytosol]
   Genes: k141_67_110

262. Phosphatidylglycerophosphate transport via ABC system (n-C14:0, periplasm)
   ATP [cytosol] + H2O [cytosol] + Phosphatidylglycerophosphate (ditetradecanoyl, n-C14:0) [cytosol] -> ADP [cytosol] + H+ [cytosol] + Phosphatidylglycerophosphate (ditetradecanoyl, n-C14:0) [periplasm] + Phosphate [cytosol]
   Genes: k141_67_110

263. Phosphatidylglycerophosphate transport via ABC system (n-C14:1, periplasm)
   ATP [cytosol] + H2O [cytosol] + Phosphatidylglycerophosphate (ditetradec-7-enoyl, n-C14:1) [cytosol] -> ADP [cytosol] + H+ [cytosol] + Phosphatidylglycerophosphate (ditetradec-7-enoyl, n-C14:1) [periplasm] + Phosphate [cytosol]
   Genes: k141_67_110

264. Phosphatidylglycerophosphate transport via ABC system (n-C16:0, periplasm)
   ATP [cytosol] + H2O [cytosol] + Phosphatidylglycerophosphate (dihexadecanoyl, n-C16:0) [cytosol] -> ADP [cytosol] + H+ [cytosol] + Phosphatidylglycerophosphate (dihexadecanoyl, n-C16:0) [periplasm] + Phosphate [cytosol]
   Genes: k141_67_110

265. Phosphatidylglycerophosphate transport via ABC system (n-C16:1, periplasm)
   ATP [cytosol] + H2O [cytosol] + Phosphatidylglycerophosphate (dihexadec-9-enoyl, n-C16:1) [cytosol] -> ADP [cytosol] + H+ [cytosol] + Phosphatidylglycerophosphate (dihexadec-9-enoyl, n-C16:1) [periplasm] + Phosphate [cytosol]
   Genes: k141_67_110

266. Phosphatidylglycerophosphate transport via ABC system (n-C18:0, periplasm)
   ATP [cytosol] + H2O [cytosol] + Phosphatidylglycerophosphate (dioctadecanoyl, n-C18:0) [cytosol] -> ADP [cytosol] + H+ [cytosol] + Phosphatidylglycerophosphate (dioctadecanoyl, n-C18:0) [periplasm] + Phosphate [cytosol]
   Genes: k141_67_110

267. Phosphatidylglycerophosphate transport via ABC system (n-C18:1, periplasm)
   ATP [cytosol] + H2O [cytosol] + Phosphatidylglycerophosphate (dioctadec-11-enoyl, n-C18:1) [cytosol] -> ADP [cytosol] + H+ [cytosol] + Phosphatidylglycerophosphate (dioctadec-11-enoyl, n-C18:1) [periplasm] + Phosphate [cytosol]
   Genes: k141_67_110

Subsystem: Transport, Inner Membrane